Cholesterol metabolism in Flavonifractor plautii ATCC 29863
Subsystem of AGORA 1.03 Flavonifractor plautii ATCC 29863, a genome-scale metabolic model of Flavonifractor plautii ATCC 29863. It holds 4 reactions and 3 genes.

- Dimethylallyl diphosphate + Isopentenyl diphosphate -> Geranyl diphosphate + Diphosphate in the cytosol. Dimethylallyltranstransferase (EC 2.5.1.1), encoded by g.26645.CDS.532 and g.26645.CDS.532 and unknown gene and g.26645.CDS.532.
- Geranyl diphosphate + Isopentenyl diphosphate -> Farnesyl diphosphate + Diphosphate in the cytosol. Geranyltranstransferase (EC 2.5.1.10), encoded by (unknown gene and g.26645.CDS.532 and g.26645.CDS.532 and g.26645.CDS.532) or g.26645.CDS.532.
- Farnesyl diphosphate + Isopentenyl diphosphate -> 2-trans,6-trans,10-trans-geranylgeranyl diphosphate(3-) + Diphosphate in the cytosol. Farnesyltranstransferase (EC 2.5.1.29), encoded by g.26645.CDS.532 or g.26645.CDS.22.
- Farnesyl diphosphate + Isopentenyl diphosphate -> Diphosphate + trans,trans,cis-Geranylgeranyl diphosphate in the cytosol. Farnesyltranstransferase (Trans, Trans, Cis-Geranylgeranyl Diphosphate-Generating) (EC 2.5.1.-), encoded by g.26645.CDS.3198.

Genes: g.26645.CDS.532, g.26645.CDS.22, g.26645.CDS.3198